One subsystem of Path2Models BMID000000140867, a genome-scale metabolic model of Gluconobacter oxydans (strain 621H): 4 reactions and 9 genes.
The model assigns no subsystems; reactions are grouped by the KEGG pathway of their KEGG reaction, so a group may be only a fragment of its pathway. Arrows are two-way because the pipeline did not curate directions.

1. Glutathione: 15-HPETE oxidoreductase, EC 1.11.1.9
   15(S)-HPETE(1-) + 2 glutathione ⇌ glutathione disulfide(2-) + H2O + 15(S)-HETE(1-)  (intracellular)
   Genes: GOX1877

2. Glutathione: 5-HPETE oxidoreductase, EC 1.11.1.9
   2 glutathione + 5(S)-HPTE ⇌ glutathione disulfide(2-) + H2O + 5-hydroxy-6E,8Z,11Z,14Z-icosatetraenoate  (intracellular)
   Genes: GOX1877

3. (5-Glutamyl)-peptide:amino-acid 5-glutamyltransferase, EC 2.3.2.2
   H(+) + an L-amino acid + leukotriene C4 ⇌ 5-L-glutamyl amino acid + leukotriene D4  (intracellular)
   Genes: GOX0521 or GOX0605 or GOX1295 or GOX1532 or MetaCyc_GHB3_519_MONOMER or MetaCyc_GHB3_603_MONOMER or MetaCyc_GHB3_1530_MONOMER

4. R05055, EC 2.3.2.-, 2.3.2.2, 3.4.13.19, 3.4.14.6
   H2O + leukotriene D4 ⇌ leukotriene E4(1-) + glycine  (intracellular)
   Genes: MetaCyc_GHB3_2270_MONOMER

Subsystem: Arachidonic acid metabolism